Organism: Escherichia coli O157:H7 str. Sakai
Category: Metabolite Pathway / Metabolic
Propagated by homology from SMP0002103

## Summary
The degradation of of adenosine nucleotides starts with AMP reacting with water through a nucleoside monophosphate phosphatase results in the release of phosphate and a adenosine. Adenosine reacts with water and hydrogen ion through an adenosine deaminase resulting in the release of ammonium and a inosine. Inosine reacts with phosphate through a inosine phosphorylase resulting in the release of an alpha-D-ribose-1-phosphate and an hypoxanthine. Hypoxanthine reacts with a water molecule and a NAD molecule through an hypoxanthine hydroxylase resulting in the release of an hydrogen ion, an NADH and a xanthine. Xanthine in turn is degraded by reacting with a water molecule and a NAD through xanthine NAD oxidoreductase resulting in the release of NADH, a hydrogen ion and urate.

## References
PMID 9011040, PMID 8265357, PMID 9278503, PMID 3012467, PMID 16738553, PMID 3045828, PMID 2345142, PMID 6273802, PMID 1998686, PMID 9097039, PMID 1714590, PMID 7610040, PMID 10986234

Pathway: Adenosine Nucleotides Degradation (SMP0551548)